Metabolic pathways - Chitinophaga caeni (part 5 of 7)
KEGG pathway cbae01100
Organism: Chitinophaga caeni (Prokaryotes > Bacteria > Bacteroidota > Chitinophaga)
Derived from the reference map by orthology, which does not show that the pathway is active here.

## Serine biosynthesis, glycerate-3P => serine (module M00020, partly present)
Step 1: 3-Phospho-D-glycerate <=> 3-Phosphonooxypyruvate. 3-Phospho-D-glycerate + NAD+ <=> 3-Phosphonooxypyruvate + NADH + H+ (R01513, EC 1.1.1.95). Catalysed by D-3-phosphoglycerate dehydrogenase / 2-oxoglutarate reductase: COR50_07760, COR50_15265.
Step 2: 3-Phosphonooxypyruvate <=> O-Phospho-L-serine. O-Phospho-L-serine + 2-Oxoglutarate <=> 3-Phosphonooxypyruvate + L-Glutamate (R04173, EC 2.6.1.52). Catalysed by phosphoserine aminotransferase: COR50_02680.
Step 3: O-Phospho-L-serine <=> L-Serine. Reaction R00582. No gene is listed for this step.

## Polyamine biosynthesis, arginine => agmatine => putrescine => spermidine (module M00133, partly present)
Step 1: L-Arginine <=> Agmatine. L-Arginine <=> Agmatine + CO2 (R00566, EC 4.1.1.19). Catalysed by arginine decarboxylase: COR50_12325.
Step 2: Agmatine <=> Putrescine. Agmatine + H2O <=> Putrescine + Urea (R01157, EC 3.5.3.11). Catalysed by agmatinase: COR50_15660.
Step 3: New starting compound: S-Adenosyl-L-methionine <=> S-Adenosylmethioninamine. Reaction R00178. No gene is listed for this step.
Step 4: S-Adenosylmethioninamine + Putrescine <=> Spermidine. Reaction R01920. No gene is listed for this step.

## Lutein biosynthesis, plants, lycopene => lutein (module M01040, partly present)
Step 1: Lycopene <=> delta-Carotene. Reaction R06963. No gene is listed for this step.
Step 2: delta-Carotene <=> alpha-Carotene (R06962, EC 5.5.1.19). Catalysed by lycopene beta-cyclase: COR50_11730.
Step 3: alpha-Carotene <=> Zeinoxanthin. alpha-Carotene + 2 Reduced ferredoxin + H+ + Oxygen <=> Zeinoxanthin + 2 Oxidized ferredoxin + H2O (R07530, EC 1.14.15.24). Catalysed by beta-carotene 3-hydroxylase: COR50_11725.
Step 4: Zeinoxanthin <=> Lutein. Reaction R07531. No gene is listed for this step.

## Further reactions
* Delta7-Avenasterol <=> 5-Dehydroavenasterol. Delta7-Avenasterol + 2 Ferrocytochrome b5 + Oxygen + 2 H+ <=> 5-Dehydroavenasterol + 2 Ferricytochrome b5 + 2 H2O (R07486, EC 1.14.19.20). Catalysed by Delta7-sterol 5-desaturase: COR50_14320.
* Episterol <=> 5-Dehydroepisterol. Episterol + 2 Ferrocytochrome b5 + Oxygen + 2 H+ <=> 5-Dehydroepisterol + 2 Ferricytochrome b5 + 2 H2O (R07491, EC 1.14.19.20). Catalysed by Delta7-sterol 5-desaturase: COR50_14320.
* 3-Oxopropanoate <=> 3-Hydroxypropanoate. 3-Hydroxypropanoate + NADP+ <=> 3-Oxopropanoate + NADPH + H+ (R09289, EC 1.1.1.-). Catalysed by 3-hydroxy acid dehydrogenase / malonic semialdehyde reductase: COR50_09055.
* 3-Hydroxypropionyl-CoA <=> Propenoyl-CoA. 3-Hydroxypropionyl-CoA <=> Propenoyl-CoA + H2O (R03045, EC 4.2.1.17). Catalysed by enoyl-CoA hydratase: COR50_11920.
* Lathosterol <=> 7-Dehydrocholesterol. Lathosterol + 2 Ferrocytochrome b5 + Oxygen + 2 H+ <=> 7-Dehydrocholesterol + 2 Ferricytochrome b5 + 2 H2O (R07215, EC 1.14.19.20). Catalysed by Delta7-sterol 5-desaturase: COR50_14320.
* Catechol <=> 2-Hydroxymuconate semialdehyde. Catechol + Oxygen <=> 2-Hydroxymuconate semialdehyde (R00816, EC 1.13.11.2). Catalysed by catechol 2,3-dioxygenase: COR50_04410.
* 4-Methylcatechol <=> 2-Hydroxy-5-methyl-cis,cis-muconic semialdehyde. 4-Methylcatechol + Oxygen <=> 2-Hydroxy-5-methyl-cis,cis-muconic semialdehyde (R05295, EC 1.13.11.2). Catalysed by catechol 2,3-dioxygenase: COR50_04410.
* 3-Oxo-OPC8-CoA <=> OPC6-CoA. OPC6-CoA + Acetyl-CoA <=> CoA + 3-Oxo-OPC8-CoA (R07891, EC 2.3.1.16). Catalysed by acetyl-CoA acyltransferase: COR50_01650.
* 3-Oxo-OPC6-CoA <=> OPC4-CoA. OPC4-CoA + Acetyl-CoA <=> CoA + 3-Oxo-OPC6-CoA (R07895, EC 2.3.1.16). Catalysed by acetyl-CoA acyltransferase: COR50_01650.
* 3-Oxo-OPC4-CoA <=> (+)-7-Isojasmonic acid CoA. (+)-7-Isojasmonic acid CoA + Acetyl-CoA <=> CoA + 3-Oxo-OPC4-CoA (R07899, EC 2.3.1.16). Catalysed by acetyl-CoA acyltransferase: COR50_01650.
* Pyruvate <=> Oxaloacetate. ATP + Pyruvate + HCO3- <=> ADP + Orthophosphate + Oxaloacetate (R00344, EC 6.4.1.1). Catalysed by pyruvate carboxylase: COR50_16225.
* (2S)-Ethylmalonyl-CoA <=> (2R)-Ethylmalonyl-CoA (R09979, EC 5.1.99.1). Catalysed by methylmalonyl-CoA/ethylmalonyl-CoA epimerase: mce.
* 2-Oxoglutarate <=> L-Glutamate. L-Glutamate + NADP+ + H2O <=> 2-Oxoglutarate + Ammonia + NADPH + H+ (R00248, EC 1.4.1.13, 1.4.1.3). Catalysed by glutamate dehydrogenase (NAD(P)+): COR50_09430; glutamate synthase (NADPH) large chain: COR50_05325; glutamate synthase (NADPH) small chain: gltD (COR50_05320).
* D-Erythrose 4-phosphate + Glycerone phosphate <=> Sedoheptulose 1,7-bisphosphate. Sedoheptulose 1,7-bisphosphate <=> Glycerone phosphate + D-Erythrose 4-phosphate (R01829, EC 4.1.2.13). Catalysed by fructose-bisphosphate aldolase, class II: COR50_15965.
* 5'-Methylthioadenosine <=> 5-Methylthio-D-ribose. 5'-Methylthioadenosine + H2O <=> Adenine + 5-Methylthio-D-ribose (R01401, EC 3.2.2.9). Catalysed by adenosylhomocysteine nucleosidase: COR50_14315.
* trans-Anhydromevalonate 5-phosphate <=> Isopentenyl phosphate. trans-Anhydromevalonate 5-phosphate <=> Isopentenyl phosphate + CO2 (R12895, EC 4.1.1.126). Catalysed by flavin prenyltransferase: COR50_12930.
* 5-Oxopentanoate <=> Glutarate. 5-Oxopentanoate + NAD+ + H2O <=> Glutarate + NADH + H+ (R02401, EC 1.2.1.20). Catalysed by succinate-semialdehyde dehydrogenase / glutarate-semialdehyde dehydrogenase: COR50_12780.
* Glutaryl-CoA <=> Crotonoyl-CoA. Glutaryl-CoA + Electron-transferring flavoprotein <=> Crotonoyl-CoA + Reduced electron-transferring flavoprotein + CO2 (R02488, EC 1.3.8.6). Catalysed by glutaryl-CoA dehydrogenase: COR50_11345.
* 1,4-Dihydroxy-2-naphthoyl-CoA <=> 1,4-Dihydroxy-2-naphthoate. 1,4-Dihydroxy-2-naphthoyl-CoA + H2O <=> 1,4-Dihydroxy-2-naphthoate + CoA (R07262, EC 3.1.2.28). Catalysed by 1,4-dihydroxy-2-naphthoyl-CoA hydrolase: COR50_12285.
* L-2-Aminoadipate 6-semialdehyde <=> L-2-Aminoadipate (R13037). Catalysed by L-aminoadipate-semialdehyde dehydrogenase: COR50_15595.
* Uridine <=> alpha-D-Ribose 1-phosphate. Uridine + Orthophosphate <=> Uracil + alpha-D-Ribose 1-phosphate (R01876, EC 2.4.2.3). Catalysed by uridine phosphorylase: COR50_18545.
* Demethylmenaquinol <=> Menaquinol. Demethylmenaquinol + S-Adenosyl-L-methionine <=> Menaquinol + S-Adenosyl-L-homocysteine (R09736, EC 2.1.1.163). Catalysed by demethylmenaquinone methyltransferase / 2-methoxy-6-polyprenyl-1,4-benzoquinol methylase: COR50_01575.
* 4-Hydroxybenzoate + all-trans-Polyprenyl diphosphate <=> 4-Hydroxy-3-polyprenylbenzoate. all-trans-Polyprenyl diphosphate + 4-Hydroxybenzoate <=> 4-Hydroxy-3-polyprenylbenzoate + Diphosphate (R05000, EC 2.5.1.39). Catalysed by 4-hydroxybenzoate polyprenyltransferase: COR50_10865.
* 4-Hydroxy-3-polyprenylbenzoate <=> 2-Polyprenylphenol. 2-Polyprenylphenol + CO2 <=> 4-Hydroxy-3-polyprenylbenzoate (R04985, EC 4.1.1.98). Catalysed by 4-hydroxy-3-polyprenylbenzoate decarboxylase: COR50_14685; flavin prenyltransferase: COR50_12930.
* 2-Methoxy-6-all-trans-polyprenyl-1,4-benzoquinol <=> 5-Methoxy-2-methyl-3-(all-trans-polyprenyl)benzene-1,4-diol. S-Adenosyl-L-methionine + 2-Methoxy-6-all-trans-polyprenyl-1,4-benzoquinol <=> S-Adenosyl-L-homocysteine + 5-Methoxy-2-methyl-3-(all-trans-polyprenyl)benzene-1,4-diol (R09737, EC 2.1.1.201). Catalysed by demethylmenaquinone methyltransferase / 2-methoxy-6-polyprenyl-1,4-benzoquinol methylase: COR50_01575.
* UDP-glucose <=> UDP-glucuronate. UDP-glucose + H2O + 2 NAD+ <=> UDP-glucuronate + 2 NADH + 2 H+ (R00286, EC 1.1.1.22). Catalysed by UDPglucose 6-dehydrogenase: COR50_09380.
* D-Xylulose <=> D-Xylulose 5-phosphate. ATP + D-Xylulose <=> ADP + D-Xylulose 5-phosphate (R01639, EC 2.7.1.17). Catalysed by xylulokinase: COR50_10980.
* 2-Hydroxy-6-ketononatrienedioate <=> 2-Hydroxy-2,4-pentadienoate. 2-Hydroxy-6-ketononatrienedioate + H2O <=> 2-Hydroxy-2,4-pentadienoate + Fumarate (R06789, EC 3.7.1.14). Catalysed by 2-hydroxy-6-oxonona-2,4-dienedioate hydrolase: COR50_03380.
* 4-Methylbenzyl alcohol <=> p-Tolualdehyde. 4-Methylbenzyl alcohol + NAD+ <=> p-Tolualdehyde + NADH + H+ (R05282, EC 1.1.1.90). Catalysed by aryl-alcohol dehydrogenase: COR50_14830.
* 2-Methylbenzyl alcohol <=> 2-Methylbenzaldehyde. 2-Methylbenzyl alcohol + NAD+ <=> 2-Methylbenzaldehyde + NADH + H+ (R05348, EC 1.1.1.90). Catalysed by aryl-alcohol dehydrogenase: COR50_14830.
* 3-Methylbenzyl alcohol <=> 3-Methylbenzaldehyde. 3-Methylbenzyl alcohol + NAD+ <=> 3-Methylbenzaldehyde + NADH + H+ (R05347, EC 1.1.1.90). Catalysed by aryl-alcohol dehydrogenase: COR50_14830.
* (GlcA)2 (GlcNAc)2 (S)2 <=> (GlcA)2 (GlcNAc)1 (S)2. G13038 + H2O <=> G13039 + N-Acetyl-D-glucosamine (R07816, EC 3.2.1.50). Catalysed by alpha-N-acetylglucosaminidase: COR50_06840.
* Coproporphyrin III <=> Fe-coproporphyrin III. Fe-coproporphyrin III + 2 H+ <=> Coproporphyrin III + Fe2+ (R11329, EC 4.99.1.9). Catalysed by protoporphyrin/coproporphyrin ferrochelatase: COR50_11230.
* (Z)-But-2-ene-1,2,3-tricarboxylate <=> (2S,3R)-3-Hydroxybutane-1,2,3-tricarboxylate. (2S,3R)-3-Hydroxybutane-1,2,3-tricarboxylate <=> (Z)-But-2-ene-1,2,3-tricarboxylate + H2O (R04425, EC 4.2.1.99). Catalysed by aconitate hydratase A / 2-methylisocitrate dehydratase: COR50_12385.
* Oxaloacetate <=> L-Aspartate. L-Aspartate + 2-Oxoglutarate <=> Oxaloacetate + L-Glutamate (R00355, EC 2.6.1.1). Catalysed by aspartate aminotransferase: COR50_04725, COR50_09875, COR50_12190.
* Coenzyme M 7-mercaptoheptanoylthreonine-phosphate heterodisulfide <=> Coenzyme B + Coenzyme M. Coenzyme M 7-mercaptoheptanoylthreonine-phosphate heterodisulfide + Dihydromethanophenazine <=> Coenzyme B + Coenzyme M + Methanophenazine (R04540, EC 1.8.98.1). Catalysed by heterodisulfide reductase subunit D: COR50_13570.
* Anthraniloyl-CoA <=> 2-Methylquinolin-4-ol. Anthraniloyl-CoA + 2 Malonyl-CoA <=> 2-Methylquinolin-4-ol + 3 CO2 + 3 CoA (R12049, EC 2.3.1.-). Catalysed by acyl carrier protein: COR50_00595, COR50_06995, COR50_10650, COR50_10695.
* Indoleglycerol phosphate <=> Indole. Indoleglycerol phosphate <=> Indole + D-Glyceraldehyde 3-phosphate (R02340, EC 4.2.1.20). Catalysed by tryptophan synthase alpha chain: COR50_10470; tryptophan synthase beta chain: trpB.
* Acetate <=> Acetyl-CoA. ATP + Acetate + CoA <=> AMP + Diphosphate + Acetyl-CoA (R00235, EC 6.2.1.1). Catalysed by acetyl-CoA synthetase: acs (COR50_06135).
* L-Gulonate <=> L-Gulono-1,4-lactone. L-Gulono-1,4-lactone + H2O <=> L-Gulonate (R02933, EC 3.1.1.17). Catalysed by gluconolactonase: COR50_05865.
* 5,10-Methylenetetrahydrofolate <=> 5-Methyltetrahydrofolate. 5-Methyltetrahydrofolate + NAD+ <=> 5,10-Methylenetetrahydrofolate + NADH + H+ (R07168, EC 1.5.1.54). Catalysed by methylenetetrahydrofolate reductase (NADH): metF (COR50_05760).
* 2-Oxo-3-hydroxy-4-phosphobutanoate <=> O-Phospho-4-hydroxy-L-threonine. O-Phospho-4-hydroxy-L-threonine + 2-Oxoglutarate <=> 2-Oxo-3-hydroxy-4-phosphobutanoate + L-Glutamate (R05085, EC 2.6.1.52). Catalysed by phosphoserine aminotransferase: COR50_02680.
* 3-Amino-2-oxopropyl phosphate <=> Pyridoxine phosphate. 3-Amino-2-oxopropyl phosphate + 1-Deoxy-D-xylulose 5-phosphate <=> Pyridoxine phosphate + Orthophosphate + 2 H2O (R05838, EC 2.6.99.2). Catalysed by pyridoxine 5-phosphate synthase: COR50_12480.
* Pyridoxine phosphate <=> Pyridoxal phosphate. Pyridoxine phosphate + Oxygen <=> Hydrogen peroxide + Pyridoxal phosphate (R00278, EC 1.4.3.5). Catalysed by pyridoxamine 5'-phosphate oxidase: pdxH (COR50_05970).
* IMP <=> Inosine. IMP + H2O <=> Inosine + Orthophosphate (R01126, EC 3.1.3.5). Catalysed by 5'/3'-nucleotidase: COR50_01435.
* AMP <=> Adenosine. AMP + H2O <=> Adenosine + Orthophosphate (R00183, EC 3.1.3.5). Catalysed by 5'/3'-nucleotidase: COR50_01435.
* Inosine <=> Hypoxanthine. Inosine + Orthophosphate <=> Hypoxanthine + alpha-D-Ribose 1-phosphate (R01863, EC 2.4.2.1). Catalysed by purine-nucleoside phosphorylase: COR50_21900.
* Thiamin monophosphate <=> Thiamine. Thiamin monophosphate + H2O <=> Thiamine + Orthophosphate (R02135, EC 3.1.3.1, 3.1.3.100). Catalysed by alkaline phosphatase: COR50_00085; ribosome biogenesis GTPase / thiamine phosphate phosphatase: rsgA (COR50_06605).
* 2-trans,6-trans-Farnesal <=> Farnesoic acid. 2-trans,6-trans-Farnesal + NAD+ + H2O <=> Farnesoic acid + NADH + H+ (R08146, EC 1.2.1.3). Catalysed by aldehyde dehydrogenase (NAD+): COR50_06555.
* L-Threonine <=> 2-Oxobutanoate. L-Threonine <=> 2-Oxobutanoate + Ammonia (R00996, EC 4.3.1.19). Catalysed by threonine dehydratase: COR50_10970.
* (Gal)1 (GlcNAc)2 (S)1 <=> (Gal)1 (GlcNAc)1 (S)1. G13074 + H2O <=> G01391 + N-Acetyl-D-glucosamine (R07809, EC 3.2.1.52). Catalysed by hexosaminidase: COR50_00995, COR50_10920, COR50_11580, COR50_20390, COR50_21560.
* (Gal)1 (GlcNAc)2 (S)2 <=> (Gal)1 (GlcNAc)1 (S)1. G13073 + H2O <=> G01391 + N-Acetyl-D-glucosamine 6-sulfate (R07810, EC 3.2.1.52). Catalysed by hexosaminidase: COR50_00995, COR50_10920, COR50_11580, COR50_20390, COR50_21560.
* 7,8-Dihydroneopterin 3'-triphosphate <=> 6-Pyruvoyltetrahydropterin. 7,8-Dihydroneopterin 3'-triphosphate <=> 6-Pyruvoyltetrahydropterin + Triphosphate (R04286, EC 4.2.3.12). Catalysed by 6-pyruvoyltetrahydropterin/6-carboxytetrahydropterin synthase: COR50_08995.
* L-Serine <=> O-Acetyl-L-serine. L-Serine + Acetyl-CoA <=> O-Acetyl-L-serine + CoA (R00586, EC 2.3.1.30). Catalysed by serine O-acetyltransferase: COR50_12695.
* Ammonia <=> L-Glutamine. ATP + L-Glutamate + Ammonia <=> ADP + Orthophosphate + L-Glutamine (R00253, EC 6.3.1.2). Catalysed by glutamine synthetase: COR50_10000.
* L-Arginine <=> L-Ornithine + Urea. L-Arginine + H2O <=> L-Ornithine + Urea (R00551, EC 3.5.3.1). Catalysed by arginase: COR50_12010.
* 3-(4-Hydroxyphenyl)pyruvate <=> Homogentisate. 3-(4-Hydroxyphenyl)pyruvate + Oxygen <=> Homogentisate + CO2 (R02521, EC 1.13.11.27). Catalysed by 4-hydroxyphenylpyruvate dioxygenase: hppD (COR50_15790).
* Homogentisate <=> 4-Maleylacetoacetate. Homogentisate + Oxygen <=> 4-Maleylacetoacetate (R02519, EC 1.13.11.5). Catalysed by homogentisate 1,2-dioxygenase: COR50_15800.
* L-Serine <=> Pyruvate. L-Serine <=> Pyruvate + Ammonia (R00220, EC 4.3.1.17, 4.3.1.19). Catalysed by L-serine dehydratase: COR50_12140; threonine dehydratase: COR50_10970.
* 3-Aminopropanal <=> beta-Alanine. 3-Aminopropanal + NAD+ + H2O <=> beta-Alanine + NADH + H+ (R00904, EC 1.2.1.3). Catalysed by aldehyde dehydrogenase (NAD+): COR50_06555.
* 8-Amino-7-(carboxyamino)nonanoate <=> Dethiobiotin. 8-Amino-7-(carboxyamino)nonanoate + ATP <=> Dethiobiotin + ADP + Orthophosphate (R12934, EC 6.3.3.3). Catalysed by dethiobiotin synthetase: bioD.
* L-Glutamate + L-Cysteine <=> gamma-L-Glutamyl-L-cysteine. ATP + L-Glutamate + L-Cysteine <=> ADP + Orthophosphate + gamma-L-Glutamyl-L-cysteine (R00894, EC 6.3.2.2). Catalysed by glutamate---cysteine ligase / carboxylate-amine ligase: COR50_13460.
* Decaprenol phosphate + UDP-N-acetyl-D-glucosamine <=> GlcNAc-pyrophosphoryldecaprenol. UDP-N-acetyl-D-glucosamine + Decaprenol phosphate <=> UMP + GlcNAc-pyrophosphoryldecaprenol (R12075, EC 2.7.8.35). Catalysed by UDP-GlcNAc:undecaprenyl-phosphate/decaprenyl-phosphate GlcNAc-1-phosphate transferase: COR50_06830.
* 1D-myo-Inositol 3-phosphate <=> myo-Inositol. 1D-myo-Inositol 3-phosphate + H2O <=> myo-Inositol + Orthophosphate (R01187, EC 3.1.3.25). Catalysed by myo-inositol-1(or 4)-monophosphatase: COR50_03460, COR50_17445.
* N4-Acetylaminobutanal <=> 4-Acetamidobutanoate. N4-Acetylaminobutanal + NAD+ + H2O <=> 4-Acetamidobutanoate + NADH + H+ (R05050, EC 1.2.1.3). Catalysed by aldehyde dehydrogenase (NAD+): COR50_06555.
* (S)-Malate <=> Pyruvate + CO2. (S)-Malate + NADP+ <=> Pyruvate + CO2 + NADPH + H+ (R00216, EC 1.1.1.40). Catalysed by malate dehydrogenase (oxaloacetate-decarboxylating)(NADP+): COR50_02380.
* 1-Acyl-sn-glycerol 3-phosphate <=> Phosphatidate. Phosphatidate + CoA <=> 1-Acyl-sn-glycerol 3-phosphate + Acyl-CoA (R02241, EC 2.3.1.51). Catalysed by 1-acyl-sn-glycerol-3-phosphate acyltransferase: COR50_20905.
* 2,5-Dioxopentanoate <=> 2-Oxoglutarate. 2,5-Dioxopentanoate + NADP+ + H2O <=> 2-Oxoglutarate + NADPH + H+ (R00264, EC 1.2.1.3). Catalysed by aldehyde dehydrogenase (NAD+): COR50_06555.
* UDP-N-acetyl-D-galactosamine <=> UDP-N-acetyl-D-galactosaminuronic acid. UDP-N-acetyl-D-galactosamine + 2 NAD+ + H2O <=> UDP-N-acetyl-D-galactosaminuronic acid + 2 NADH + 2 H+ (R06894, EC 1.1.1.-). Catalysed by UDP-N-acetyl-D-glucosamine/UDP-N-acetyl-D-galactosamine dehydrogenase: COR50_03180.
* Canthaxanthin <=> Phoenicoxanthin. Canthaxanthin + 2 Reduced ferredoxin + H+ + Oxygen <=> Phoenicoxanthin + 2 Oxidized ferredoxin + H2O (R07568, EC 1.14.15.24). Catalysed by beta-carotene 3-hydroxylase: COR50_11725.
* Phoenicoxanthin <=> Astaxanthin. Phoenicoxanthin + 2 Reduced ferredoxin + H+ + Oxygen <=> Astaxanthin + 2 Oxidized ferredoxin + H2O (R07572, EC 1.14.15.24). Catalysed by beta-carotene 3-hydroxylase: COR50_11725.
* 1,6-Anhydro-N-acetyl-beta-muramate <=> N-Acetylmuramic acid 6-phosphate. ATP + 1,6-Anhydro-N-acetyl-beta-muramate + H2O <=> ADP + N-Acetylmuramic acid 6-phosphate (R12755, EC 2.7.1.170). Catalysed by anhydro-N-acetylmuramic acid kinase: COR50_02455.
* Succinate semialdehyde <=> Succinate. Succinate semialdehyde + NAD+ + H2O <=> Succinate + NADH + H+ (R00713, EC 1.2.1.16). Catalysed by succinate-semialdehyde dehydrogenase / glutarate-semialdehyde dehydrogenase: COR50_12780.
* Succinate semialdehyde <=> Succinate. Succinate semialdehyde + NADP+ + H2O <=> Succinate + NADPH + H+ (R00714, EC 1.2.1.16, 1.2.1.79). Catalysed by succinate-semialdehyde dehydrogenase / glutarate-semialdehyde dehydrogenase: COR50_12780.
* alpha-D-Glucose 6-phosphate <=> D-Glucose 1-phosphate. D-Glucose 1-phosphate <=> alpha-D-Glucose 6-phosphate (R00959, EC 5.4.2.2). Catalysed by phosphoglucomutase: COR50_13590.
* Benzyl alcohol <=> Benzaldehyde. Benzyl alcohol + NAD+ <=> Benzaldehyde + NADH + H+ (R01763, EC 1.1.1.90). Catalysed by aryl-alcohol dehydrogenase: COR50_14830.
* L-Arogenate <=> L-Phenylalanine. L-Arogenate <=> L-Phenylalanine + H2O + CO2 (R00691, EC 4.2.1.51). Catalysed by prephenate dehydratase: COR50_11065.
* L-Glutamate 5-semialdehyde <=> L-Glutamate. L-Glutamate 5-semialdehyde + NADP+ + H2O <=> L-Glutamate + NADPH + H+ (R13148, EC 1.2.1.88). Catalysed by 1-pyrroline-5-carboxylate dehydrogenase: pruA (COR50_16295).
* Nitrite <=> Ammonia. Ammonia + 3 NAD+ + 2 H2O <=> Nitrite + 3 NADH + 3 H+ (R00787, EC 1.7.1.15). Catalysed by nitrite reductase (NADH) large subunit: COR50_08320; nitrite reductase (NADH) small subunit: nirD (COR50_08315).
* Starch <=> D-Glucose 1-phosphate. Starch + Orthophosphate <=> Amylose + D-Glucose 1-phosphate (R02111, EC 2.4.1.1). Catalysed by 4-alpha-glucanotransferase: COR50_12760.
* D-Glucose 1-phosphate <=> D-Glucose 6-phosphate (R08639, EC 5.4.2.2). Catalysed by phosphoglucomutase: COR50_13590.
* Thiosulfate <=> Tetrathionate. 2 Thiosulfate + 2 Ferricytochrome c <=> Tetrathionate + 2 Ferrocytochrome c (R00029, EC 1.8.2.2). Catalysed by thiosulfate dehydrogenase: COR50_13360.
* UDP-N-acetyl-alpha-D-glucosamine <=> UDP-N-acetyl-D-mannosamine (R00420, EC 5.1.3.14). Catalysed by UDP-N-acetylglucosamine 2-epimerase (non-hydrolysing): COR50_03150.
* Hexadecanoic acid <=> Palmitoyl-CoA. ATP + Hexadecanoic acid + CoA <=> AMP + Palmitoyl-CoA + Diphosphate (R01280, EC 6.2.1.3). Catalysed by long-chain-fatty-acid---CoA ligase: COR50_02710.
* Ubiquinone + NADH + H+ => Ubiquinol + NAD+. Ubiquinone + NADH + H+ + 4 H+ <=> Ubiquinol + NAD+ + 4 H+ (R11945, EC 7.1.1.2). Catalysed by NADH-quinone oxidoreductase subunit A: COR50_08725; NADH-quinone oxidoreductase subunit B: COR50_08730; NADH-quinone oxidoreductase subunit C: COR50_08735; NADH-quinone oxidoreductase subunit D: COR50_08740; NADH-quinone oxidoreductase subunit E: COR50_08745; NADH-quinone oxidoreductase subunit F: COR50_08750; NADH-quinone oxidoreductase subunit G: COR50_08755; NADH-quinone oxidoreductase subunit H: COR50_08760; NADH-quinone oxidoreductase subunit I: COR50_08770; NADH-quinone oxidoreductase subunit K: COR50_08780; NADH-quinone oxidoreductase subunit L: COR50_08785; NADH-quinone oxidoreductase subunit M: COR50_08790.
* D-Ribose 5-phosphate <=> 5-Phospho-alpha-D-ribose 1-diphosphate. ATP + D-Ribose 5-phosphate <=> AMP + 5-Phospho-alpha-D-ribose 1-diphosphate (R01049, EC 2.7.6.1). Catalysed by ribose-phosphate pyrophosphokinase: COR50_06970, COR50_09470.
* 2-Oxoadipate <=> Glutaryl-CoA. 2-Oxoadipate + CoA + NAD+ <=> Glutaryl-CoA + CO2 + NADH + H+ (R01933, EC 1.2.1.-). Catalysed by dihydrolipoyl dehydrogenase: lpdA; 2-oxoglutarate dehydrogenase E2 component (dihydrolipoamide succinyltransferase): COR50_00565, COR50_12845.
* Malonyl-[acyl-carrier protein] + Hexadecanoyl-[acp] <=> 3-Oxostearoyl-[acp]. Hexadecanoyl-[acp] + Malonyl-[acyl-carrier protein] <=> 3-Oxostearoyl-[acp] + Acyl-carrier protein + CO2 (R07762, EC 2.3.1.179, 2.3.1.41). Catalysed by 3-oxoacyl-[acyl-carrier-protein] synthase I: COR50_10645, COR50_10675, COR50_10700; 3-oxoacyl-[acyl-carrier-protein] synthase II: fabF, COR50_10705.
* 3-Oxostearoyl-[acp] <=> (3R)-3-Hydroxyoctadecanoyl-[acyl-carrier protein]. 3-Oxostearoyl-[acp] + NADPH + H+ <=> (3R)-3-Hydroxyoctadecanoyl-[acyl-carrier protein] + NADP+ (R07763, EC 1.1.1.100). Catalysed by 3-oxoacyl-[acyl-carrier protein] reductase: COR50_03555, fabG, COR50_10640.
* (3R)-3-Hydroxyoctadecanoyl-[acyl-carrier protein] <=> (2E)-Octadecenoyl-[acp]. (3R)-3-Hydroxyoctadecanoyl-[acyl-carrier protein] <=> (2E)-Octadecenoyl-[acp] + H2O (R07764, EC 2.3.1.-, 4.2.1.-). Catalysed by 3-hydroxyacyl-[acyl-carrier-protein] dehydratase: COR50_10725.
* (2E)-Octadecenoyl-[acp] <=> Octadecanoyl-[acyl-carrier protein]. (2E)-Octadecenoyl-[acp] + NADH + H+ <=> Octadecanoyl-[acyl-carrier protein] + NAD+ (R07765, EC 1.3.1.9). Catalysed by enoyl-[acyl-carrier protein] reductase I: COR50_09345; enoyl-[acyl-carrier protein] reductase II: COR50_01760.
* Links beta-Carotene and Zeaxanthin. beta-Carotene + 4 Reduced ferredoxin + 2 H+ + 2 Oxygen <=> Zeaxanthin + 4 Oxidized ferredoxin + 2 H2O (R09747, EC 1.14.15.24). Catalysed by beta-carotene 3-hydroxylase: COR50_11725.
* CoA <=> Acyl-carrier protein. CoA + Apo-[acyl-carrier protein] <=> Adenosine 3',5'-bisphosphate + Acyl-carrier protein (R01625, EC 2.7.8.7). Catalysed by holo-[acyl-carrier protein] synthase: acpS (COR50_10750).
* Acyl-carrier protein <=> Pantetheine 4'-phosphate. Acyl-carrier protein + H2O <=> Pantetheine 4'-phosphate + Apo-[acyl-carrier protein] (R01623, EC 3.1.4.14). Catalysed by acyl carrier protein phosphodiesterase: COR50_03660.
* Acetoacetyl-CoA <=> Acetoacetate. Succinyl-CoA + Acetoacetate <=> Succinate + Acetoacetyl-CoA (R00410, EC 2.8.3.5). Catalysed by 3-oxoacid CoA-transferase subunit A: COR50_08960; 3-oxoacid CoA-transferase subunit B: COR50_08965.
* Acetoacetyl-CoA <=> (S)-3-Hydroxybutanoyl-CoA. (S)-3-Hydroxybutanoyl-CoA + NADP+ <=> Acetoacetyl-CoA + NADPH + H+ (R01976, EC 1.1.1.157). Catalysed by 3-hydroxybutyryl-CoA dehydrogenase: COR50_04685, COR50_06275, COR50_11310.
* Episterol <=> 5,7,24(28)-Ergostatrienol. Episterol + 2 Ferrocytochrome b5 + Oxygen + 2 H+ <=> 5,7,24(28)-Ergostatrienol + 2 Ferricytochrome b5 + 2 H2O (R07505). Catalysed by Delta7-sterol 5-desaturase: COR50_14320.
* Propanoyl-CoA <=> 2-Methylacetoacetyl-CoA. Propanoyl-CoA + Acetyl-CoA <=> CoA + 2-Methylacetoacetyl-CoA (R00927, EC 2.3.1.16). Catalysed by acetyl-CoA acyltransferase: COR50_01650.
* Fumarate <=> L-Aspartate. L-Aspartate <=> Fumarate + Ammonia (R00490, EC 4.3.1.1). Catalysed by aspartate ammonia-lyase: aspA (COR50_04430).
* L-Glutamate <=> L-Glutamine. L-Glutamine + H2O <=> L-Glutamate + Ammonia (R00256, EC 3.5.1.2, 6.3.5.5). Catalysed by carbamoyl-phosphate synthase large subunit: COR50_06175; carbamoyl-phosphate synthase small subunit: COR50_09870; phosphoribosylformylglycinamidine synthase subunit PurQ / glutaminase: COR50_08070.
* 2-Oxoglutaramate <=> 2-Oxoglutarate. 2-Oxoglutaramate + H2O <=> 2-Oxoglutarate + Ammonia (R00269, EC 3.5.1.3). Catalysed by omega-amidase: COR50_03480.
* L-Glutamate <=> D-Glutamate (R00260, EC 5.1.1.3). Catalysed by glutamate racemase: murI (COR50_18715).
* 2-Oxoglutarate <=> L-Glutamate. 2 L-Glutamate + NADP+ <=> L-Glutamine + 2-Oxoglutarate + NADPH + H+ (R00114, EC 1.4.1.13). Catalysed by glutamate synthase (NADPH) large chain: COR50_05325; glutamate synthase (NADPH) small chain: gltD.
* L-Glutamate <=> (S)-1-Pyrroline-5-carboxylate. (S)-1-Pyrroline-5-carboxylate + NAD+ + 2 H2O <=> L-Glutamate + NADH + H+ (R00707, EC 1.2.1.88). Catalysed by 1-pyrroline-5-carboxylate dehydrogenase: pruA.
* 2-Oxoglutarate <=> L-Glutamate. L-Glutamate + NAD+ + H2O <=> 2-Oxoglutarate + Ammonia + NADH + H+ (R00243, EC 1.4.1.3). Catalysed by glutamate dehydrogenase (NAD(P)+): COR50_09430.
* (4R)-4-Hydroxy-2-oxoglutarate <=> L-erythro-4-Hydroxyglutamate. L-erythro-4-Hydroxyglutamate + 2-Oxoglutarate <=> (4R)-4-Hydroxy-2-oxoglutarate + L-Glutamate (R05052, EC 2.6.1.1). Catalysed by aspartate aminotransferase: COR50_04725, COR50_09875, COR50_12190.
* L-erythro-4-Hydroxyglutamate <=> L-1-Pyrroline-3-hydroxy-5-carboxylate. L-1-Pyrroline-3-hydroxy-5-carboxylate + NAD+ + 2 H2O <=> L-erythro-4-Hydroxyglutamate + NADH + H+ (R04444, EC 1.2.1.88). Catalysed by 1-pyrroline-5-carboxylate dehydrogenase: pruA.
* L-erythro-4-Hydroxyglutamate <=> L-1-Pyrroline-3-hydroxy-5-carboxylate. L-1-Pyrroline-3-hydroxy-5-carboxylate + NADP+ + 2 H2O <=> L-erythro-4-Hydroxyglutamate + NADPH + H+ (R04445, EC 1.2.1.88). Catalysed by 1-pyrroline-5-carboxylate dehydrogenase: pruA.
* L-erythro-4-Hydroxyglutamate <=> L-4-Hydroxyglutamate semialdehyde. L-erythro-4-Hydroxyglutamate + NADH + H+ <=> L-4-Hydroxyglutamate semialdehyde + NAD+ + H2O (R05051, EC 1.2.1.88). Catalysed by 1-pyrroline-5-carboxylate dehydrogenase: pruA.
* Hydroxypyruvate <=> 2-Hydroxy-3-oxopropanoate (R01394, EC 5.3.1.22). Catalysed by hydroxypyruvate isomerase: COR50_04985, COR50_05445.
* Glycine <=> L-2-Amino-3-oxobutanoic acid. Acetyl-CoA + Glycine <=> CoA + L-2-Amino-3-oxobutanoic acid (R00371, EC 2.3.1.29). Catalysed by glycine C-acetyltransferase: kbl (COR50_06100), COR50_10005.
* Glycine <=> L-Threonine. L-Threonine <=> Glycine + Acetaldehyde (R00751, EC 4.1.2.48). Catalysed by threonine aldolase: COR50_12240.
* Pyruvate <=> (S)-Lactate. (S)-Lactate + 2 Ferricytochrome c <=> Pyruvate + 2 Ferrocytochrome c + 2 H+ (R00196, EC 1.1.2.3). Catalysed by L-lactate dehydrogenase (cytochrome): COR50_04220.
* Acetate <=> Acetyl adenylate. ATP + Acetate <=> Diphosphate + Acetyl adenylate (R00316, EC 6.2.1.1). Catalysed by acetyl-CoA synthetase: acs.
* Acetyl adenylate <=> Acetyl-CoA. Acetyl adenylate + CoA <=> AMP + Acetyl-CoA (R00236, EC 6.2.1.1). Catalysed by acetyl-CoA synthetase: acs.
* Acetaldehyde <=> Acetate. Acetaldehyde + NAD+ + H2O <=> Acetate + NADH + H+ (R00710, EC 1.2.1.3). Catalysed by aldehyde dehydrogenase (NAD+): COR50_06555.
* alpha-D-Ribose 1,2-cyclic phosphate 5-phosphate <=> D-Ribose 1,5-bisphosphate. alpha-D-Ribose 1,2-cyclic phosphate 5-phosphate + H2O <=> D-Ribose 1,5-bisphosphate (R10205, EC 3.1.4.55). Catalysed by phosphoribosyl 1,2-cyclic phosphate phosphodiesterase: COR50_07950.
* Acetyl phosphate <=> Acetate. Acetyl phosphate + H2O <=> Acetate + Orthophosphate (R00317, EC 3.6.1.7). Catalysed by acylphosphatase: COR50_20960.
* Pyruvate <=> L-Cysteine. L-Cysteine + H2O <=> Hydrogen sulfide + Pyruvate + Ammonia (R00782, EC 4.4.1.1). Catalysed by cystathionine gamma-lyase / homocysteine desulfhydrase: COR50_21245.
* L-Cystine <=> Thiocysteine. L-Cystine + H2O <=> Pyruvate + Ammonia + Thiocysteine (R02408, EC 4.4.1.1). Catalysed by cystathionine gamma-lyase / homocysteine desulfhydrase: COR50_21245.
* L-Cysteate <=> 3-Sulfopyruvate. L-Cysteate + 2-Oxoglutarate <=> 3-Sulfopyruvate + L-Glutamate (R02433, EC 2.6.1.1). Catalysed by aspartate aminotransferase: COR50_04725, COR50_09875, COR50_12190.
* D-Alanine <=> D-Alanyl-D-alanine. ATP + 2 D-Alanine <=> ADP + Orthophosphate + D-Alanyl-D-alanine (R01150, EC 6.3.2.4). Catalysed by D-alanine-D-alanine ligase: COR50_13430.
* Pyruvate <=> Acetate. Pyruvate + Ubiquinone + H2O <=> Acetate + Ubiquinol + CO2 (R03145, EC 1.2.5.1). Catalysed by pyruvate dehydrogenase (quinone): COR50_00470.
* 3-Sulfinylpyruvate <=> 3-Sulfino-L-alanine. 3-Sulfino-L-alanine + 2-Oxoglutarate <=> 3-Sulfinylpyruvate + L-Glutamate (R02619, EC 2.6.1.1). Catalysed by aspartate aminotransferase: COR50_04725, COR50_09875, COR50_12190.
* L-Cysteine + [Enzyme]-cysteine <=> [Enzyme]-S-sulfanylcysteine. [Enzyme]-cysteine + L-Cysteine <=> [Enzyme]-S-sulfanylcysteine + L-Alanine (R07460, EC 2.8.1.7). Catalysed by cysteine desulfurase: COR50_07490, COR50_10600.
* Mercaptopyruvate <=> L-Cysteine. L-Cysteine + 2-Oxoglutarate <=> Mercaptopyruvate + Glutamate (R00896, EC 2.6.1.1). Catalysed by aspartate aminotransferase: COR50_04725, COR50_09875, COR50_12190.
* Phosphoenolpyruvate <=> Pyruvate. Nucleoside triphosphate + Pyruvate <=> NDP + Phosphoenolpyruvate (R02320, EC 2.7.1.40). Catalysed by pyruvate kinase: pyk.
* Oxaloacetate <=> L-Aspartate. L-Aspartate + H2O + Oxygen <=> Oxaloacetate + Ammonia + Hydrogen peroxide (R00357, EC 1.4.3.16). Catalysed by L-aspartate oxidase: COR50_06310.
* Glyoxylate <=> Glycolate. Glycolate + NAD+ <=> Glyoxylate + NADH + H+ (R00717, EC 1.1.1.26, 1.1.1.29). Catalysed by glyoxylate reductase: COR50_16830; glycerate dehydrogenase: COR50_09900.
* 2-Oxoglutarate <=> Succinyl-CoA. 2-Oxoglutarate + CoA + NAD+ <=> Succinyl-CoA + CO2 + NADH + H+ (R08549, EC 1.2.1.105). Catalysed by 2-oxoglutarate dehydrogenase E1 component: COR50_00570; dihydrolipoyl dehydrogenase: lpdA; 2-oxoglutarate dehydrogenase E2 component (dihydrolipoamide succinyltransferase): COR50_00565, COR50_12845.
